Heme synthesis in Escherichia coli 2762100
Subsystem of AGORA2 Escherichia coli 2762100, a genome-scale metabolic model of Escherichia coli 2762100, version 2.01. It holds 9 reactions and 12 genes.

reaction | equation | compartment | EC | gene rule | PMID
Ferrochelatase, Cytosol | Fe2+ + Protoporphyrin → 2 H+ + Protoheme | cytosol | - | EC2762100_RS21900 | -
Heme O synthase | Farnesyl diphosphate + H2O + Protoheme → Heme O + Diphosphate | cytosol | 2.5.1.- | EC2762100_RS22135 | -
glutamate-1-semialdehyde aminotransferase | L-Glutamate 1-semialdehyde ⇌ 5-Amino-4-oxopentanoate | cytosol | 5.4.3.8 | EC2762100_RS23280 | -
Porphobilinogen Synthase | 2 5-Amino-4-oxopentanoate → 2 H2O + H+ + Porphobilinogen | cytosol | 4.2.1.24 | EC2762100_RS22450 | -
Hydroxymethylbilane Synthase | H2O + 4 Porphobilinogen → Hydroxymethylbilane + 4 Ammonium | cytosol | 2.5.1.61, 4.3.1.8 | EC2762100_RS04230 | -
Uroporphyrinogen-Iii Synthase | Hydroxymethylbilane → H2O + Uroporphyrinogen III | cytosol | 4.2.1.75 | (EC2762100_RS04235 or WP_000026049.1) or (EC2762100_RS22630 or WP_001275859.1) | -
Uroporphyrinogen Decarboxylase (Uroporphyrinogen Iii) | 4 H+ + Uroporphyrinogen III → 4 CO2 + Coproporphyrinogen III | cytosol | 4.1.1.37 | EC2762100_RS03350 | -
Coproporphyrinogen Oxidase (O2 Required) | Coproporphyrinogen III + 2 H+ + O2 → 2 CO2 + 2 H2O + Protoporphyrinogen IX | cytosol | 1.3.3.3 | EC2762100_RS0125580 or EC2762100_RS0126795 | -
uroporphyrinogen decarboxylase (uroporphyrinogen I) | UroporphyrinogenI + 4 H+ → 4 CO2 + Coproporphyrinogen I | cytosol | 4.1.1.37 | EC2762100_RS03350 | -

Genes: EC2762100_RS0125580, EC2762100_RS0126795, EC2762100_RS21900, EC2762100_RS23280, EC2762100_RS22135, EC2762100_RS04230, EC2762100_RS22450, EC2762100_RS04235, WP_000026049.1, EC2762100_RS22630, WP_001275859.1, EC2762100_RS03350